Ascorbate and aldarate metabolism in Pseudoroseomonas cervicalis ATCC 49957
Subsystem of 525371.3 (emmamglass/ProbioticsAndWomensHealth), a genome-scale metabolic model of Pseudoroseomonas cervicalis ATCC 49957. It holds 10 reactions and 20 genes.
The model file names no subsystems; reactions are grouped by the subsystem or pathway that their identifiers have in BiGG, VMH, KEGG or MetaCyc, so a group may be only a fragment of its pathway.
The model names genes by KEGG entries, such as amim:MIM_c12250. These are probably homologs, not this organism's own genes.

1. L-Gulono-1,4-lactone lactonohydrolase, EC 3.1.1.17, 3.1.1.25
   L-Gulonolactone + H2O ⇌ Gulonate + H+  (cytosol)
   Genes: amim:MIM_c12250 or shum:STHU_50300 or byi:BYI23_B002640 or boi:BLM15_18290 or rmuc:FOB66_07860

2. L-Arabinonate hydro-lyase, EC 4.2.1.25
   L-Arabinonate → H2O + 2-Dehydro-3-deoxy-L-pentonate  (cytosol)
   Genes: moc:BB934_07050

3. 2-Dehydro-3-deoxy-L-arabinonate hydro-lyase, EC 4.2.1.141, 4.2.1.43
   2-Dehydro-3-deoxy-L-pentonate → 2,5-Dioxopentanoate + H2O  (cytosol)
   Genes: aav:Aave_2247 or rgi:RGI145_17600

4. L-Arabinose:NAD+ 1-oxidoreductase, EC 1.1.1.46
   alpha-L-Arabinose + NAD ⇌ L-Arabinono-1,4-lactone + NADH + H+  (cytosol)
   Genes: led:BBK82_32245

5. L-ascorbate 6-phosphate lactonase, EC 3.1.1.-
   L-Ascorbate 6-phosphate + H2O ⇌ 3-keto-L-gulonate-6-phosphate  (cytosol)
   Genes: mag:amb2285

6. D-Glucuronolactone:NAD+ oxidoreductase, EC 1.2.1.3
   Glucurone + 2 H2O + NAD ⇌ D-Glucarate + NADH + 3 H+  (cytosol)
   Genes: sals:SLNWT_0047 or rgi:RGI145_16255 or mrd:Mrad2831_4827 or svc:STVA_31420

7. Rxnqt-4142, EC 3.1.3.-, 3.1.3.93
   L-Galactose 1-phosphate + H2O → L-Galactose + Phosphate  (cytosol)
   Genes: rmuc:FOB66_18895

8. L-Galactose:Nad+ 1-Oxidoreductase, EC 1.1.1.122, 1.1.1.316
   NAD + L-Galactose ⇌ L-Galactono-1,4-lactone + NADH + H+  (cytosol)
   Genes: cfus:CYFUS_009769 or bri:FDF13_08190

9. D-galactarate hydro-lyase, EC 4.2.1.42
   D-Mucic acid → H2O + 5-Dehydro-4-deoxy-D-glucarate  (cytosol)
   Genes: mmes:MMSR116_02235

10. 5-Dehydro-4-deoxy-D-glucarate hydro-lyase (decarboxylating), EC 4.2.1.41
   5-Dehydro-4-deoxy-D-glucarate + H+ → H2O + CO2 + 2,5-Dioxopentanoate  (cytosol)
   Genes: sya:A6768_00810 or eda:GWR55_00830

Genes: aav:Aave_2247, rgi:RGI145_17600, amim:MIM_c12250, shum:STHU_50300, byi:BYI23_B002640, boi:BLM15_18290, rmuc:FOB66_07860, moc:BB934_07050, led:BBK82_32245, mag:amb2285, sya:A6768_00810, eda:GWR55_00830, sals:SLNWT_0047, rgi:RGI145_16255, mrd:Mrad2831_4827, svc:STVA_31420, rmuc:FOB66_18895, cfus:CYFUS_009769, bri:FDF13_08190, mmes:MMSR116_02235